One subsystem of AGORA2 Sarcina nov ERR171264, a genome-scale metabolic model of Sarcina nov ERR171264, version 2.01: 8 reactions and 4 genes.

reaction | equation | compartment | EC | gene rule | PMID
acetyl-CoA C-acyltransferase (butanoyl-CoA) (r) | Acetyl-CoA + Butanoyl-CoA <-> 3-Oxohexanoyl-CoA + CoA | cytosol | 2.3.1.16 | ERR171264.contigs.RAST.CDS.1677 or ERR171264.contigs.RAST.CDS.1677 | -
acetyl-CoA C-acyltransferase (hexanoyl-CoA) (r) | Acetyl-CoA + Hexanoyl-CoA (n-C6:0CoA) <-> 3-Oxooctanoyl-CoA + CoA | cytosol | 2.3.1.16 | ERR171264.contigs.RAST.CDS.1677 | -
acetyl-CoA C-acyltransferase (octanoyl-CoA) (r) | Acetyl-CoA + Octanoyl-CoA (n-C8:0CoA) <-> 3-Oxodecanoyl-CoA + CoA | cytosol | 2.3.1.16 | ERR171264.contigs.RAST.CDS.1677 | -
acetyl-CoA C-acyltransferase (decanoyl-CoA) (r) | Acetyl-CoA + Decanoyl-CoA (n-C10:0CoA) <-> 3-Oxododecanoyl-CoA + CoA | cytosol | 2.3.1.16 | ERR171264.contigs.RAST.CDS.1677 | -
acetyl-CoA C-acyltransferase (dodecanoyl-CoA) (r) | Acetyl-CoA + Dodecanoyl-CoA (n-C12:0CoA) <-> 3-Oxotetradecanoyl-CoA + CoA | cytosol | 2.3.1.16 | ERR171264.contigs.RAST.CDS.1677 | -
acetyl-CoA C-acyltransferase (tetradecanoyl-CoA) (r) | Acetyl-CoA + Tetradecanoyl-CoA (n-C14:0CoA) <-> 3-oxopalmitoyl-CoA(4-) + CoA | cytosol | 2.3.1.16 | ERR171264.contigs.RAST.CDS.1677 | -
Acetyl Coenzyme A Acp Transacylase | acyl carrier protein + Acetyl-CoA <-> Acetyl-ACP + CoA | cytosol | 2.3.1.38 | ERR171264.contigs.RAST.CDS.3754 and ERR171264.contigs.RAST.CDS.3759 | -
Malonyl Coenzyme A-Acp Transacylase | acyl carrier protein + Malonyl-CoA <-> CoA + Malonyl-[acyl-carrier protein] | cytosol | 2.3.1.85 | ERR171264.contigs.RAST.CDS.3757 | -

Subsystem: Fatty acid oxidation